A KEGG organism pathway
Organism: Francisella hispaniensis 3523 (Prokaryotes > Bacteria > other Gammaproteobacteria > Francisella)
Projected from a reference pathway through KEGG orthologs, so not all of it need apply to this organism.

[Reaction sequence 1]
1. Pyruvate => (S)-2-Acetolactate. (S)-2-Acetolactate + CO2 <=> 2 Pyruvate (R00226, EC 2.2.1.6). Catalysed by acetolactate synthase I/II/III large subunit: FN3523_0836; acetolactate synthase I/III small subunit: FN3523_0837.
2. (S)-2-Acetolactate <=> 3-Hydroxy-3-methyl-2-oxobutanoic acid (R05071, EC 1.1.1.86). Catalysed by ketol-acid reductoisomerase: FN3523_0838.
3. 3-Hydroxy-3-methyl-2-oxobutanoic acid => (R)-2,3-Dihydroxy-3-methylbutanoate. (R)-2,3-Dihydroxy-3-methylbutanoate + NADP+ <=> 3-Hydroxy-3-methyl-2-oxobutanoic acid + NADPH + H+ (R04440, EC 1.1.1.86). Catalysed by ketol-acid reductoisomerase: FN3523_0838.
* Alternative to steps 2-3: (S)-2-Acetolactate => (R)-2,3-Dihydroxy-3-methylbutanoate. (R)-2,3-Dihydroxy-3-methylbutanoate + NADP+ <=> (S)-2-Acetolactate + NADPH + H+ (R04439, EC 1.1.1.86). Catalysed by ketol-acid reductoisomerase: FN3523_0838.
4. (R)-2,3-Dihydroxy-3-methylbutanoate => 3-Methyl-2-oxobutanoic acid. (R)-2,3-Dihydroxy-3-methylbutanoate <=> 3-Methyl-2-oxobutanoic acid + H2O (R04441, EC 4.2.1.9). Catalysed by dihydroxy-acid dehydratase: FN3523_0835.
5. 3-Methyl-2-oxobutanoic acid <=> L-Valine. L-Valine + 2-Oxoglutarate <=> 3-Methyl-2-oxobutanoic acid + L-Glutamate (R01214, EC 2.6.1.42). Catalysed by branched-chain amino acid aminotransferase: FN3523_0042.
6. New starting compound: 2-Oxobutanoate => (S)-2-Aceto-2-hydroxybutanoate. Pyruvate + 2-Oxobutanoate <=> (S)-2-Aceto-2-hydroxybutanoate + CO2 (R08648, EC 2.2.1.6). Catalysed by acetolactate synthase I/II/III large subunit: FN3523_0836; acetolactate synthase I/III small subunit: FN3523_0837.
7. (S)-2-Aceto-2-hydroxybutanoate <=> (R)-3-Hydroxy-3-methyl-2-oxopentanoate (R05069, EC 1.1.1.86). Catalysed by ketol-acid reductoisomerase: FN3523_0838.
8. (R)-3-Hydroxy-3-methyl-2-oxopentanoate => (R)-2,3-Dihydroxy-3-methylpentanoate. (R)-2,3-Dihydroxy-3-methylpentanoate + NADP+ <=> (R)-3-Hydroxy-3-methyl-2-oxopentanoate + NADPH + H+ (R05068, EC 1.1.1.86). Catalysed by ketol-acid reductoisomerase: FN3523_0838.
9. (R)-2,3-Dihydroxy-3-methylpentanoate => (S)-3-Methyl-2-oxopentanoic acid. (R)-2,3-Dihydroxy-3-methylpentanoate <=> (S)-3-Methyl-2-oxopentanoic acid + H2O (R05070, EC 4.2.1.9). Catalysed by dihydroxy-acid dehydratase: FN3523_0835.
10. (S)-3-Methyl-2-oxopentanoic acid <=> L-Isoleucine. L-Isoleucine + 2-Oxoglutarate <=> (S)-3-Methyl-2-oxopentanoic acid + L-Glutamate (R02199, EC 2.6.1.42). Catalysed by branched-chain amino acid aminotransferase: FN3523_0042.

[Reaction sequence 2]
1. Phosphoenolpyruvate + D-Erythrose 4-phosphate => 2-Dehydro-3-deoxy-D-arabino-heptonate 7-phosphate. Phosphoenolpyruvate + D-Erythrose 4-phosphate + H2O <=> 2-Dehydro-3-deoxy-D-arabino-heptonate 7-phosphate + Orthophosphate (R01826, EC 2.5.1.54). Catalysed by 3-deoxy-7-phosphoheptulonate synthase: FN3523_0943.
2. 2-Dehydro-3-deoxy-D-arabino-heptonate 7-phosphate => 3-Dehydroquinate. 2-Dehydro-3-deoxy-D-arabino-heptonate 7-phosphate <=> 3-Dehydroquinate + Orthophosphate (R03083, EC 4.2.3.4). Catalysed by 3-dehydroquinate synthase: FN3523_1170.
3. 3-Dehydroquinate => 3-Dehydroshikimate. 3-Dehydroquinate <=> 3-Dehydroshikimate + H2O (R03084, EC 4.2.1.10). Catalysed by 3-dehydroquinate dehydratase II: FN3523_0504.
4. 3-Dehydroshikimate => Shikimate. Shikimate + NADP+ <=> 3-Dehydroshikimate + NADPH + H+ (R02413, EC 1.1.1.25). Catalysed by shikimate dehydrogenase: FN3523_0057.
5. Shikimate => Shikimate 3-phosphate. ATP + Shikimate <=> ADP + Shikimate 3-phosphate (R02412, EC 2.7.1.71). Catalysed by shikimate kinase: FN3523_1171.
6. Shikimate 3-phosphate => 5-O-(1-Carboxyvinyl)-3-phosphoshikimate. Phosphoenolpyruvate + Shikimate 3-phosphate <=> Orthophosphate + 5-O-(1-Carboxyvinyl)-3-phosphoshikimate (R03460, EC 2.5.1.19). Catalysed by 3-phosphoshikimate 1-carboxyvinyltransferase: FN3523_0784.
7. 5-O-(1-Carboxyvinyl)-3-phosphoshikimate => Chorismate. 5-O-(1-Carboxyvinyl)-3-phosphoshikimate <=> Chorismate + Orthophosphate (R01714, EC 4.2.3.5). Catalysed by chorismate synthase: FN3523_0367.

[Reaction sequence 3]
1. Chorismate => Anthranilate. Chorismate + Ammonia <=> Anthranilate + Pyruvate + H2O (R00985, EC 4.1.3.27). Catalysed by anthranilate synthase component I: FN3523_1852; anthranilate synthase component II: FN3523_0962, FN3523_1851. Alternatively: Chorismate + L-Glutamine <=> Anthranilate + Pyruvate + L-Glutamate (R00986, EC 4.1.3.27). Catalysed by anthranilate synthase component I: FN3523_1852; anthranilate synthase component II: FN3523_0962, FN3523_1851.
2. Anthranilate => N-(5-Phospho-D-ribosyl)anthranilate. N-(5-Phospho-D-ribosyl)anthranilate + Diphosphate <=> Anthranilate + 5-Phospho-alpha-D-ribose 1-diphosphate (R01073, EC 2.4.2.18). Catalysed by anthranilate phosphoribosyltransferase: FN3523_1850.
3. N-(5-Phospho-D-ribosyl)anthranilate <=> 1-(2-Carboxyphenylamino)-1-deoxy-D-ribulose 5-phosphate (R03509, EC 5.3.1.24). Catalysed by indole-3-glycerol phosphate synthase / phosphoribosylanthranilate isomerase: FN3523_1845.
4. 1-(2-Carboxyphenylamino)-1-deoxy-D-ribulose 5-phosphate => Indoleglycerol phosphate. 1-(2-Carboxyphenylamino)-1-deoxy-D-ribulose 5-phosphate <=> Indoleglycerol phosphate + CO2 + H2O (R03508, EC 4.1.1.48). Catalysed by indole-3-glycerol phosphate synthase / phosphoribosylanthranilate isomerase: FN3523_1845.
5. Indoleglycerol phosphate => L-Tryptophan. L-Serine + Indoleglycerol phosphate <=> L-Tryptophan + D-Glyceraldehyde 3-phosphate + H2O (R02722, EC 4.2.1.20). Catalysed by tryptophan synthase alpha chain: FN3523_1809; tryptophan synthase beta chain: FN3523_1808.

[Reaction sequence 4]
1. Glycerone phosphate <=> D-Glyceraldehyde 3-phosphate. D-Glyceraldehyde 3-phosphate <=> Glycerone phosphate (R01015, EC 5.3.1.1). Catalysed by triosephosphate isomerase (TIM): FN3523_1690.
2. D-Glyceraldehyde 3-phosphate <=> 3-Phospho-D-glyceroyl phosphate. D-Glyceraldehyde 3-phosphate + Orthophosphate + NAD+ <=> 3-Phospho-D-glyceroyl phosphate + NADH + H+ (R01061, EC 1.2.1.12). Catalysed by glyceraldehyde 3-phosphate dehydrogenase (phosphorylating): FN3523_1396.
3. 3-Phospho-D-glyceroyl phosphate <=> 3-Phospho-D-glycerate. ATP + 3-Phospho-D-glycerate <=> ADP + 3-Phospho-D-glyceroyl phosphate (R01512, EC 2.7.2.3). Catalysed by phosphoglycerate kinase: FN3523_1395.
4. 3-Phospho-D-glycerate <=> 2-Phospho-D-glycerate. 2-Phospho-D-glycerate <=> 3-Phospho-D-glycerate (R01518, EC 5.4.2.12). Catalysed by 2,3-bisphosphoglycerate-independent phosphoglycerate mutase: FN3523_0598.
5. 2-Phospho-D-glycerate <=> Phosphoenolpyruvate. 2-Phospho-D-glycerate <=> Phosphoenolpyruvate + H2O (R00658, EC 4.2.1.11). Catalysed by enolase 1/2/3: FN3523_0566.
6. Phosphoenolpyruvate => Pyruvate. ATP + Pyruvate <=> ADP + Phosphoenolpyruvate (R00200, EC 2.7.1.40). Catalysed by pyruvate kinase: FN3523_1394.

[Reaction sequence 5]
1. L-Aspartate => 4-Phospho-L-aspartate. ATP + L-Aspartate <=> ADP + 4-Phospho-L-aspartate (R00480, EC 2.7.2.4). Catalysed by aspartate kinase: FN3523_1797; bifunctional aspartokinase / homoserine dehydrogenase 1: FN3523_0484.
2. 4-Phospho-L-aspartate => L-Aspartate 4-semialdehyde. L-Aspartate 4-semialdehyde + Orthophosphate + NADP+ <=> 4-Phospho-L-aspartate + NADPH + H+ (R02291, EC 1.2.1.11). Catalysed by aspartate-semialdehyde dehydrogenase: FN3523_0483.
3. L-Aspartate 4-semialdehyde => L-Homoserine. L-Homoserine + NAD+ <=> L-Aspartate 4-semialdehyde + NADH + H+ (R01773, EC 1.1.1.3). Catalysed by bifunctional aspartokinase / homoserine dehydrogenase 1: FN3523_0484. Alternatively: L-Homoserine + NADP+ <=> L-Aspartate 4-semialdehyde + NADPH + H+ (R01775, EC 1.1.1.3). Catalysed by bifunctional aspartokinase / homoserine dehydrogenase 1: FN3523_0484.
4. L-Homoserine => O-Phospho-L-homoserine. ATP + L-Homoserine <=> ADP + O-Phospho-L-homoserine (R01771, EC 2.7.1.39). Catalysed by homoserine kinase: FN3523_0485.
5. O-Phospho-L-homoserine => L-Threonine. O-Phospho-L-homoserine + H2O <=> L-Threonine + Orthophosphate (R01466, EC 4.2.3.1). Catalysed by threonine synthase: FN3523_0486, FN3523_0834.

[Reaction sequence 6]
1. D-Fructose 6-phosphate + D-Glyceraldehyde 3-phosphate <=> D-Erythrose 4-phosphate + D-Xylulose 5-phosphate (R01067, EC 2.2.1.1). Catalysed by transketolase: FN3523_1397.
2. D-Erythrose 4-phosphate + D-Fructose 6-phosphate <=> Sedoheptulose 7-phosphate + D-Glyceraldehyde 3-phosphate. Sedoheptulose 7-phosphate + D-Glyceraldehyde 3-phosphate <=> D-Erythrose 4-phosphate + D-Fructose 6-phosphate (R08575, EC 2.2.1.2). Catalysed by transaldolase: FN3523_1094.
3. Sedoheptulose 7-phosphate + D-Glyceraldehyde 3-phosphate <=> D-Ribose 5-phosphate + D-Xylulose 5-phosphate (R01641, EC 2.2.1.1). Catalysed by transketolase: FN3523_1397.
4. D-Xylulose 5-phosphate <=> D-Ribulose 5-phosphate. D-Ribulose 5-phosphate <=> D-Xylulose 5-phosphate (R01529, EC 5.1.3.1). Catalysed by ribulose-phosphate 3-epimerase: FN3523_1292.
5. D-Ribulose 5-phosphate <=> D-Ribose 5-phosphate. D-Ribose 5-phosphate <=> D-Ribulose 5-phosphate (R01056, EC 5.3.1.6). Catalysed by ribose 5-phosphate isomerase A: FN3523_1229.

[Reaction sequence 7]
1. 3-Phospho-D-glycerate <=> 3-Phosphonooxypyruvate. 3-Phospho-D-glycerate + NAD+ <=> 3-Phosphonooxypyruvate + NADH + H+ (R01513, EC 1.1.1.95). Catalysed by D-3-phosphoglycerate dehydrogenase / 2-oxoglutarate reductase: FN3523_1317.
2. 3-Phosphonooxypyruvate <=> O-Phospho-L-serine. O-Phospho-L-serine + 2-Oxoglutarate <=> 3-Phosphonooxypyruvate + L-Glutamate (R04173, EC 2.6.1.52). Catalysed by phosphoserine aminotransferase: FN3523_1060.
3. O-Phospho-L-serine => L-Serine. O-Phospho-L-serine + H2O <=> L-Serine + Orthophosphate (R00582, EC 3.1.3.3). Catalysed by phosphoserine phosphatase: FN3523_1137.

[Reaction sequence 8]
1. Oxaloacetate + Acetyl-CoA => Citrate. Citrate + CoA <=> Acetyl-CoA + H2O + Oxaloacetate (R00351, EC 2.3.3.1). Catalysed by citrate synthase: FN3523_1699.
2. Citrate => Isocitrate. Citrate <=> cis-Aconitate + H2O (R01325, EC 4.2.1.3). Catalysed by aconitate hydratase: FN3523_1684. Then: Isocitrate <=> cis-Aconitate + H2O (R01900, EC 4.2.1.3). Catalysed by aconitate hydratase: FN3523_1684. Alternatively: Citrate <=> Isocitrate (R01324, EC 4.2.1.3). Catalysed by aconitate hydratase: FN3523_1684.
3. Isocitrate => 2-Oxoglutarate. Isocitrate + NADP+ <=> Oxalosuccinate + NADPH + H+ (R01899, EC 1.1.1.42). Catalysed by isocitrate dehydrogenase: Isocitrate dehydrogenase [NADP] (FN3523_1500). Then: Oxalosuccinate <=> 2-Oxoglutarate + CO2 (R00268, EC 1.1.1.42). Catalysed by isocitrate dehydrogenase: Isocitrate dehydrogenase [NADP]. Alternatively: Isocitrate + NADP+ <=> 2-Oxoglutarate + CO2 + NADPH + H+ (R00267, EC 1.1.1.42). Catalysed by isocitrate dehydrogenase: Isocitrate dehydrogenase [NADP].

[Reaction sequence 9 (genes listed for only part of it)]
1. L-Aspartate => 4-Phospho-L-aspartate. Reaction R00480 (FN3523_1797, FN3523_0484), as in step 1 of reaction sequence 5.
2. 4-Phospho-L-aspartate => L-Aspartate 4-semialdehyde. Reaction R02291 (FN3523_0483), as in step 2 of reaction sequence 5.
3. L-Aspartate 4-semialdehyde => (2S,4S)-4-Hydroxy-2,3,4,5-tetrahydrodipicolinate. L-Aspartate 4-semialdehyde + Pyruvate <=> (2S,4S)-4-Hydroxy-2,3,4,5-tetrahydrodipicolinate + H2O (R10147, EC 4.3.3.7). Catalysed by 4-hydroxy-tetrahydrodipicolinate synthase: FN3523_1795.
4. (2S,4S)-4-Hydroxy-2,3,4,5-tetrahydrodipicolinate => 2,3,4,5-Tetrahydrodipicolinate. 2,3,4,5-Tetrahydrodipicolinate + NAD+ + H2O <=> (2S,4S)-4-Hydroxy-2,3,4,5-tetrahydrodipicolinate + NADH + H+ (R04198, EC 1.17.1.8). Catalysed by 4-hydroxy-tetrahydrodipicolinate reductase: FN3523_1796. Alternatively: 2,3,4,5-Tetrahydrodipicolinate + NADP+ + H2O <=> (2S,4S)-4-Hydroxy-2,3,4,5-tetrahydrodipicolinate + NADPH + H+ (R04199, EC 1.17.1.8). Catalysed by 4-hydroxy-tetrahydrodipicolinate reductase: FN3523_1796.
5. 2,3,4,5-Tetrahydrodipicolinate => N-Succinyl-2-L-amino-6-oxoheptanedioate. Succinyl-CoA + 2,3,4,5-Tetrahydrodipicolinate + H2O <=> CoA + N-Succinyl-2-L-amino-6-oxoheptanedioate (R04365, EC 2.3.1.117). Catalysed by 2,3,4,5-tetrahydropyridine-2,6-dicarboxylate N-succinyltransferase: FN3523_1794.
6. N-Succinyl-2-L-amino-6-oxoheptanedioate => N-Succinyl-LL-2,6-diaminoheptanedioate. Reaction R04475. No gene is listed for this step.
7. N-Succinyl-LL-2,6-diaminoheptanedioate => LL-2,6-Diaminoheptanedioate. Reaction R02734. No gene is listed for this step.
8. LL-2,6-Diaminoheptanedioate => meso-2,6-Diaminoheptanedioate. Reaction R02735. No gene is listed for this step.
9. meso-2,6-Diaminoheptanedioate => L-Lysine. meso-2,6-Diaminoheptanedioate <=> L-Lysine + CO2 (R00451, EC 4.1.1.20). Catalysed by diaminopimelate decarboxylase: FN3523_0708, FN3523_1593, FN3523_1793.

[Reaction sequence 10]
1. Chorismate <=> Prephenate (R01715, EC 5.4.99.5). Catalysed by chorismate mutase: FN3523_0030; chorismate mutase: FN3523_0326; chorismate mutase / prephenate dehydrogenase: FN3523_0034.
2. Prephenate => Phenylpyruvate. Prephenate <=> Phenylpyruvate + H2O + CO2 (R01373, EC 4.2.1.51, 4.2.1.91). Catalysed by cyclohexadienyl dehydratase: FN3523_0175; prephenate dehydratase: FN3523_1131.
3. Phenylpyruvate => L-Phenylalanine. L-Phenylalanine + 2-Oxoglutarate <=> Phenylpyruvate + L-Glutamate (R00694, EC 2.6.1.1). Catalysed by aspartate aminotransferase: FN3523_0375, FN3523_1181, FN3523_1792.

[Reaction sequence 11]
1. Chorismate => Prephenate. Reaction R01715 (FN3523_0030, FN3523_0326, FN3523_0034), as in step 1 of reaction sequence 10.
2. Prephenate => 3-(4-Hydroxyphenyl)pyruvate. Prephenate + NAD+ <=> 3-(4-Hydroxyphenyl)pyruvate + CO2 + NADH + H+ (R01728, EC 1.3.1.12). Catalysed by chorismate mutase / prephenate dehydrogenase: FN3523_0034.
3. 3-(4-Hydroxyphenyl)pyruvate => L-Tyrosine. L-Tyrosine + 2-Oxoglutarate <=> 3-(4-Hydroxyphenyl)pyruvate + L-Glutamate (R00734, EC 2.6.1.1). Catalysed by aspartate aminotransferase: FN3523_0375, FN3523_1181, FN3523_1792.

[Reaction sequence 12 (genes listed for only part of it)]
1. Pyruvate => (R)-2-Methylmalate. Reaction R07399. No gene is listed for this step.
2. (R)-2-Methylmalate => 2-Methylmaleate. (R)-2-Methylmalate <=> 2-Methylmaleate + H2O (R03896, EC 4.2.1.35). Catalysed by 3-isopropylmalate/(R)-2-methylmalate dehydratase large subunit: FN3523_0040; 3-isopropylmalate/(R)-2-methylmalate dehydratase small subunit: FN3523_0039.
3. 2-Methylmaleate => D-erythro-3-Methylmalate. 2-Methylmaleate + H2O <=> D-erythro-3-Methylmalate (R03898, EC 4.2.1.35). Catalysed by 3-isopropylmalate/(R)-2-methylmalate dehydratase large subunit: FN3523_0040; 3-isopropylmalate/(R)-2-methylmalate dehydratase small subunit: FN3523_0039.
4. D-erythro-3-Methylmalate => 2-Oxobutanoate. 2-Oxobutanoate + CO2 + NADH + H+ <=> D-erythro-3-Methylmalate + NAD+ (R00994, EC 1.1.1.85). Catalysed by 3-isopropylmalate dehydrogenase: FN3523_0038.

[Further reactions]
* L-Methionine => S-Adenosyl-L-methionine. Orthophosphate + Diphosphate + S-Adenosyl-L-methionine <=> ATP + L-Methionine + H2O (R00177, EC 2.5.1.6). Catalysed by S-adenosylmethionine synthetase: FN3523_1627.
* D-Fructose 1,6-bisphosphate <=> D-Glyceraldehyde 3-phosphate. D-Fructose 1,6-bisphosphate <=> Glycerone phosphate + D-Glyceraldehyde 3-phosphate (R01068, EC 4.1.2.13). Catalysed by fructose-bisphosphate aldolase, class II: FN3523_1393.
* (S)-1-Pyrroline-5-carboxylate => L-Proline. L-Proline + NADP+ <=> (S)-1-Pyrroline-5-carboxylate + NADPH + H+ (R01251, EC 1.5.1.2). Catalysed by pyrroline-5-carboxylate reductase: FN3523_1534.
* L-Arogenate => L-Phenylalanine. L-Arogenate <=> L-Phenylalanine + H2O + CO2 (R00691, EC 4.2.1.51, 4.2.1.91). Catalysed by cyclohexadienyl dehydratase: FN3523_0175; prephenate dehydratase: FN3523_1131.
* L-Serine + L-Homocysteine => L-Cystathionine. L-Serine + L-Homocysteine <=> L-Cystathionine + H2O (R01290, EC 4.2.1.22). Catalysed by cystathionine beta-synthase: FN3523_0707.
* D-Ribose 5-phosphate => 5-Phospho-alpha-D-ribose 1-diphosphate. ATP + D-Ribose 5-phosphate <=> AMP + 5-Phospho-alpha-D-ribose 1-diphosphate (R01049, EC 2.7.6.1). Catalysed by ribose-phosphate pyrophosphokinase: FN3523_0663.
* 3-Methyl-2-oxobutanoic acid => alpha-Isopropylmalate. alpha-Isopropylmalate + CoA <=> Acetyl-CoA + 3-Methyl-2-oxobutanoic acid + H2O (R01213, EC 2.3.3.13). Catalysed by 2-isopropylmalate synthase: FN3523_0041.
* alpha-Isopropylmalate => (2R,3S)-3-Isopropylmalate. (2R,3S)-3-Isopropylmalate <=> alpha-Isopropylmalate (R10170, EC 4.2.1.33). Catalysed by 3-isopropylmalate/(R)-2-methylmalate dehydratase large subunit: FN3523_0040; 3-isopropylmalate/(R)-2-methylmalate dehydratase small subunit: FN3523_0039.
* (2R,3S)-3-Isopropylmalate => 4-Methyl-2-oxopentanoate. (2R,3S)-3-Isopropylmalate + NAD+ <=> 4-Methyl-2-oxopentanoate + CO2 + NADH + H+ (R10052, EC 1.1.1.85). Catalysed by 3-isopropylmalate dehydrogenase: FN3523_0038.
* L-Aspartate <=> Oxaloacetate. L-Aspartate + 2-Oxoglutarate <=> Oxaloacetate + L-Glutamate (R00355, EC 2.6.1.1). Catalysed by aspartate aminotransferase: FN3523_0375, FN3523_1181, FN3523_1792.
* L-Aspartate => L-Alanine. L-Aspartate <=> L-Alanine + CO2 (R00397, EC 4.1.1.12). Catalysed by aspartate 4-decarboxylase: FN3523_0319.
* L-Aspartate => L-Asparagine. ATP + L-Aspartate + L-Glutamine + H2O <=> AMP + Diphosphate + L-Asparagine + L-Glutamate (R00578, EC 6.3.5.4). Catalysed by asparagine synthase (glutamine-hydrolysing): FN3523_0841, FN3523_1485.
* L-Glutamate => L-Glutamine. ATP + L-Glutamate + Ammonia <=> ADP + Orthophosphate + L-Glutamine (R00253, EC 6.3.1.2). Catalysed by glutamine synthetase: FN3523_0157.
* Glycine <=> L-Serine. 5,10-Methylenetetrahydrofolate + Glycine + H2O <=> Tetrahydrofolate + L-Serine (R00945, EC 2.1.2.1). Catalysed by glycine hydroxymethyltransferase: FN3523_1328.
* L-Serine => Pyruvate. L-Serine <=> Pyruvate + Ammonia (R00220, EC 4.3.1.17). Catalysed by L-serine dehydratase: FN3523_1129.
* L-Ornithine => L-Proline. L-Ornithine <=> L-Proline + Ammonia (R00671, EC 4.3.1.12). Catalysed by ornithine cyclodeaminase: FN3523_1510.
* (S)-1-Pyrroline-5-carboxylate => L-Proline. L-Proline + NAD+ <=> (S)-1-Pyrroline-5-carboxylate + NADH + H+ (R01248, EC 1.5.1.2). Catalysed by pyrroline-5-carboxylate reductase: FN3523_1534.
* L-Leucine <=> 4-Methyl-2-oxopentanoate. L-Leucine + 2-Oxoglutarate <=> 4-Methyl-2-oxopentanoate + L-Glutamate (R01090, EC 2.6.1.42). Catalysed by branched-chain amino acid aminotransferase: FN3523_0042.

The pathway described above: Biosynthesis of amino acids - Francisella hispaniensis 3523
KEGG pathway fcn01230
Class: Pathway map

[Modules complete in this genome]
* Valine/isoleucine biosynthesis, pyruvate => valine / 2-oxobutanoate => isoleucine (M00019)
* Serine biosynthesis, glycerate-3P => serine (M00020)
* Shikimate pathway, phosphoenolpyruvate + erythrose-4P => chorismate (M00022)
* Tryptophan biosynthesis, chorismate => tryptophan (M00023)
* Citrate cycle, first carbon oxidation, oxaloacetate => 2-oxoglutarate (M00010)
* Glycolysis, core module involving three-carbon compounds (M00002)
* PRPP biosynthesis, ribose-5P => PRPP (M00005)
* Pentose phosphate pathway, non-oxidative phase, fructose-6P => ribose-5P (M00007)
* Threonine biosynthesis, aspartate => homoserine => threonine (M00018)
* Leucine biosynthesis, 2-oxoisovalerate => 2-oxoisocaproate (M00432)
